Glycolysis / Gluconeogenesis in Homo sapiens
Subsystem of ecModel (SysBioChalmers/EnzymeConstrained_humanModels), a genome-scale metabolic model of Homo sapiens. It holds 52 reactions and 73 genes.
The model file names no subsystems; reactions are grouped by the subsystem or pathway that their identifiers have in BiGG, VMH, KEGG or MetaCyc, so a group may be only a fragment of its pathway.

reaction | equation | compartment | EC | gene rule | PMID
arm_HMR_3905: (arm) | ethanol + NAD+ => pmet_HMR_3905 | cytosol | - | ADHFE1 or ADH6 or PTGR3 or ADH1A or ADH7 or ADH1B or ADH5 or ADH1C | -
HMR_3907No1: (No1) | ethanol [cytosol] + NADP+ [cytosol] + 2.08385e-07 prot_P14550 [extracellular] => acetaldehyde [cytosol] + H+ [cytosol] + NADPH [cytosol] | several | - | AKR1A1 | -
arm_HMR_4283: (arm) | acetaldehyde + H2O + NADP+ => pmet_HMR_4283 | cytosol | - | ALDH3B1 or ALDH3A1 or ALDH3B2 or ALDH1A3 | -
HMR_4097No1: (No1) | acetate [cytosol] + ATP [cytosol] + CoA [cytosol] + 2.95508e-08 prot_Q9NR19 [extracellular] => acetyl-CoA [cytosol] + AMP [cytosol] + PPi [cytosol] | several | - | ACSS2 | -
arm_HMR_4099: (arm) | acetate + ATP + CoA => pmet_HMR_4099 | mitochondria | - | ACSS3 or ACSS1 | -
HMR_4133No1: (No1) | acetate [cytosol] + ATP [cytosol] + 2.95508e-08 prot_Q9NR19 [extracellular] => acetyl adenylate [cytosol] + PPi [cytosol] | several | - | ACSS2 | -
HMR_4108No1: (No1) | acetyl adenylate [cytosol] + CoA [cytosol] + 1.91703e-06 prot_Q9NR19 [extracellular] => acetyl-CoA [cytosol] + AMP [cytosol] | several | - | ACSS2 | -
arm_HMR_4137: (arm) | CoA + NAD+ + pyruvate => pmet_HMR_4137 | mitochondria | - | DLD or PDHX or PDHA1 or DLAT or PDHA2 or PDHB | -
arm_HMR_4281: (arm) | H+ + NADH + pyruvate => pmet_HMR_4281 | peroxisome | - | LDHB or UEVLD or LDHC or LDHAL6A or LDHAL6B | -
arm_HMR_8357: (arm) | acetaldehyde + H2O + NAD+ => pmet_HMR_8357 | mitochondria | - | ALDH3A2 or ALDH2 or ALDH1B1 or ALDH9A1 or ALDH7A1 | -
arm_HMR_4358: (arm) | ADP + PEP => pmet_HMR_4358 | cytosol | - | PKM or TMEM54 or PKLR or HCN3 | -
HMR_4360No1: (No1) | H2O [cytosol] + methylglyoxal [cytosol] + NADP+ [cytosol] + 0.000572492 prot_Q8N4Q0 [extracellular] => H+ [cytosol] + NADPH [cytosol] + pyruvate [cytosol] | several | - | PTGR3 | -
arm_HMR_4388: (arm) | H+ + NADH + pyruvate => pmet_HMR_4388 | cytosol | - | LDHB or UEVLD or LDHC or LDHAL6A or LDHAL6B | -
arm_HMR_4363: (arm) | 2-phospho-D-glycerate => pmet_HMR_4363 | cytosol | - | ENO1 or ENO3 or ENO2 | -
arm_HMR_4365: (arm) | 2-phospho-D-glycerate => pmet_HMR_4365 | cytosol | - | PGAM1 or BPGM or PGAM4 | -
arm_HMR_4368: (arm) | 1,3-bisphospho-D-glycerate + ADP => pmet_HMR_4368 | cytosol | - | CRISP3 or PGK1 or MIA3 or PGK2 | -
arm_HMR_4370: (arm) | 1,3-bisphospho-D-glycerate + H2O => pmet_HMR_4370 | cytosol | - | ACYP1 or ACYP2 | -
arm_HMR_4371: (arm) | 1,3-bisphospho-D-glycerate => pmet_HMR_4371 | cytosol | - | PGAM1 or BPGM or PGAM4 | -
HMR_4372No1: (No1) | 2,3-bisphospho-D-glycerate [cytosol] + H2O [cytosol] + 0.0750751 prot_P07738 [extracellular] => 3-phospho-D-glycerate [cytosol] + Pi [cytosol] | several | - | BPGM | -
arm_HMR_4365_REV: (reversible) (arm) | 3-phospho-D-glycerate => pmet_HMR_4365_REV | cytosol | - | PGAM1 or BPGM or PGAM4 | -
arm_HMR_4368_REV: (reversible) (arm) | 3-phospho-D-glycerate + ATP => pmet_HMR_4368_REV | cytosol | - | CRISP3 or PGK1 or MIA3 or PGK2 | -
arm_HMR_4373: (arm) | 1,3-bisphospho-D-glycerate + H+ + NADH => pmet_HMR_4373 | cytosol | - | GAPDHS or GAPDH | -
HMR_4377No1: (No1) | fructose-1,6-bisphosphate [cytosol] + H2O [cytosol] + 1.18203e-05 prot_P09467 [extracellular] => fructose-6-phosphate [cytosol] + Pi [cytosol] | several | - | FBP1 | -
arm_HMR_4379: (arm) | ATP + fructose-6-phosphate => pmet_HMR_4379 | cytosol | - | PFKP or PFKL or PFKM or CFAP410 | -
arm_HMR_4301: (arm) | fructose-6-phosphate + UTP => pmet_HMR_4301 | cytosol | - | PFKP or PFKL or PFKM or CFAP410 | -
HMR_4381No1: (No1) | fructose-6-phosphate [cytosol] + 8.34168e-08 prot_P06744 [extracellular] => glucose-6-phosphate [cytosol] | several | - | GPI | -
HMR_4381_REVNo1: (reversible) (No1) | glucose-6-phosphate [cytosol] + 8.34168e-08 prot_P06744 [extracellular] => fructose-6-phosphate [cytosol] | several | - | GPI | -
HMR_7749_REVNo1: (reversible) (No1) | fructose-6-phosphate [cytosol] + 8.34168e-08 prot_P06744 [extracellular] => beta-D-glucose-6-phosphate [cytosol] | several | - | GPI | -
HMR_7748No1: (No1) | beta-D-glucose-6-phosphate [cytosol] + 8.34168e-08 prot_P06744 [extracellular] => glucose-6-phosphate [cytosol] | several | - | GPI | -
arm_HMR_4396_REV: (reversible) (arm) | glucose-6-phosphate => pmet_HMR_4396_REV | cytosol | - | PGM1 or PGM5 or PGM2 | -
HMR_7748_REVNo1: (reversible) (No1) | glucose-6-phosphate [cytosol] + 8.34168e-08 prot_P06744 [extracellular] => beta-D-glucose-6-phosphate [cytosol] | several | - | GPI | -
HMR_7749No1: (No1) | beta-D-glucose-6-phosphate [cytosol] + 8.34168e-08 prot_P06744 [extracellular] => fructose-6-phosphate [cytosol] | several | - | GPI | -
arm_HMR_4396: (arm) | glucose-1-phosphate => pmet_HMR_4396 | cytosol | - | PGM1 or PGM5 or PGM2 | -
HMR_4521No1: (No1) | glucose-6-phosphate [endoplasmic reticulum] + H2O [endoplasmic reticulum] + 2.989e-06 prot_Q9BUM1 [extracellular] => glucose [endoplasmic reticulum] + Pi [endoplasmic reticulum] | several | - | G6PC3 | -
arm_HMR_6410: (arm) | lipoamide + pyruvate => pmet_HMR_6410 | mitochondria | - | PDHA1 or PDHA2 or PDHB | -
HMR_6412No1: (No1) | CoA [mitochondria] + S-acetyldihydrolipoamide [mitochondria] + 4.29553e-06 prot_P10515 [extracellular] => acetyl-CoA [mitochondria] + dihydrolipoamide [mitochondria] | several | - | DLAT | -
HMR_8360No1: (No1) | ethanol [peroxisome] + H2O2 [peroxisome] + 1.28008e-09 prot_P04040 [extracellular] => acetaldehyde [peroxisome] + 2 H2O [peroxisome] | several | - | CAT | -
HMR_8757No1: (No1) | ethanol [cytosol] + H+ [cytosol] + NADPH [cytosol] + O2 [cytosol] + 1.17702e-05 prot_P05181 [extracellular] => acetaldehyde [cytosol] + 2 H2O [cytosol] + NADP+ [cytosol] | several | - | CYP2E1 | -
arm_HMR_4281_REV: (reversible) (arm) | L-lactate + NAD+ => pmet_HMR_4281_REV | peroxisome | - | LDHB or UEVLD or LDHC or LDHAL6A or LDHAL6B | -
arm_HMR_4388_REV: (reversible) (arm) | L-lactate + NAD+ => pmet_HMR_4388_REV | cytosol | - | LDHB or UEVLD or LDHC or LDHAL6A or LDHAL6B | -
arm_HMR_4363_REV: (reversible) (arm) | H2O + PEP => pmet_HMR_4363_REV | cytosol | - | ENO1 or ENO3 or ENO2 | -
arm_HMR_4375_REV: (reversible) (arm) | fructose-1,6-bisphosphate => pmet_HMR_4375_REV | cytosol | - | ALDOC or ALDOB or ALDOA | -
arm_HMR_4355: (arm) | DHAP + erythrose-4-phosphate => pmet_HMR_4355 | cytosol | - | ALDOC or ALDOB or ALDOA | -
arm_HMR_4375: (arm) | DHAP + GAP => pmet_HMR_4375 | cytosol | - | ALDOC or ALDOB or ALDOA | -
HMR_4391No1: (No1) | DHAP [cytosol] + 2.90644e-08 prot_P60174 [extracellular] => GAP [cytosol] | several | - | TPI1 | -
arm_HMR_4373_REV: (reversible) (arm) | GAP + NAD+ + Pi => pmet_HMR_4373_REV | cytosol | - | GAPDHS or GAPDH | -
HMR_4391_REVNo1: (reversible) (No1) | GAP [cytosol] + 2.90644e-08 prot_P60174 [extracellular] => DHAP [cytosol] | several | - | TPI1 | -
arm_HMR_4394: (arm) | ATP + glucose => pmet_HMR_4394 | cytosol | - | GCK or HKDC1 or HK1 or ADPGK or HK2 or HK3 | -
HMR_7745No1: (No1) | beta-D-glucose [cytosol] + 2.31481e-08 prot_Q96C23 [extracellular] => glucose [cytosol] | several | - | GALM | -
HMR_7745_REVNo1: (reversible) (No1) | glucose [cytosol] + 2.31481e-08 prot_Q96C23 [extracellular] => beta-D-glucose [cytosol] | several | - | GALM | -
arm_HMR_7746: (arm) | ATP + beta-D-glucose => pmet_HMR_7746 | cytosol | - | GCK or HKDC1 or HK1 or HK2 or HK3 | -
HMR_7747No1: (No1) | ADP [cytosol] + beta-D-glucose [cytosol] + 2.39464e-06 prot_Q9BRR6 [extracellular] => AMP [cytosol] + beta-D-glucose-6-phosphate [cytosol] | several | - | ADPGK | -